Organism: Helicobacter pylori (strain ATCC 700392 / 26695)
Category: Metabolite Pathway / Metabolic
Propagated by homology from SMP0653502

Description:
The metabolism of 1-Acyl-sn-glycero-3-phosphoethanolamine compounds represents a tightly coordinated sequence of biosynthetic and degradative processes that connect lipid metabolism with central carbon pathways such as glycolysis. The pathway typically begins with the formation of glycerol 3-phosphate, generated through the NADPH-dependent reduction of dihydroxyacetone phosphate (DHAP) by glycerol-3-phosphate dehydrogenase, linking the lipid pathway to glycolytic intermediates. This glycerol 3-phosphate then serves as a foundational scaffold for phospholipid biosynthesis. In the first acylation step, glycerol-3-phosphate acyltransferase transfers an acyl group from a corresponding acyl-CoA (such as lauroyl-, myristoyl-, or palmitoyl-CoA) to the sn-1 position, producing a lysophosphatidic acid (LysoPA) species. A second acyl chain, typically unsaturated, is added at the sn-2 position by 1-acylglycerol-3-phosphate O-acyltransferase, forming a fully acylated phosphatidic acid (PA). This PA is then activated by CDP-diglyceride synthetase using cytidine triphosphate (CTP) to yield CDP-diacylglycerol (CDP-DG), a key intermediate in the biosynthesis of phospholipids. Through the action of phosphatidylserine synthase, L-serine is incorporated to form phosphatidylserine (PS), which is subsequently decarboxylated by phosphatidylserine decarboxylase to produce phosphatidylethanolamine (PE). This PE can then undergo N-acylation of its ethanolamine headgroup, catalyzed by phospholipase A1, which transfers an additional acyl group (often saturated) from an acyl-CoA to form 1-Acyl-sn-glycero-3-phosphoethanolamine (N-acyl-PE). At this point, the N-acyl-PE molecule may function as a membrane-associated signaling or structural lipid. However, it can also be routed back into central metabolism. Glycerophosphoryl diester phosphodiesterase hydrolyzes the compound to yield 1-acyl-sn-glycerol 3-phosphate, ethanolamine, and a proton. The liberated ethanolamine is further catabolized by ethanolamine ammonia-lyase, which converts it into acetaldehyde and ammonia. Acetaldehyde is then oxidized by acetaldehyde dehydrogenase in the presence of NAD⁺ and Coenzyme A to form acetyl-CoA, a core metabolic intermediate that feeds directly into the TCA cycle or glycolysis via the acetyl-CoA.

Pathway: 1-Acyl-sn-glycero-3-phosphoglycerol (N-C16:0) metabolism (SMP0678029)